Model Exported from COBRA Toolbox (emilpaulitz/PCM): Selenocompound metabolism
Organism: Arabidopsis thaliana
13 reactions and 12 genes.

1. Diffusion of selenate (analogously to SO4)
   Selenate [cytosol] ⇌ Selenate [chloroplast]

2. ATP:selenate adenylyltransferase, EC 2.7.7.4
   Adenosine 5-triphosphate + H+, proton + Selenate → Diphosphate, Pyrophosphate + Adenylyl selenate  (chloroplast)
   Genes: APS3 [At4g14680] or APS4 [At5g43780] or APS1 [At3g22890] or APS2 [At1g19920]
   KEGG R04929; MetaNetX MNXR188836
   Note: Imported from aragem model, gpr from Uniprot

3. hydrogen selenide:NADP+ oxidoreductase, EC 1.8.1.9
   3 NADPH + 5 H+, proton + Selenite → 3 H2O, water + 3 NADP+ + Hydrogen selenide  (chloroplast)
   Genes: LOC4344159 or lcl_NC_029262.1_prot_XP_015646853.1_2944
   KEGG R03596; MetaNetX MNXR108282

4. selenocystathionine L-homocysteine-lyase (deaminating), EC 4.4.1.13
   H2O, water + L-Selenocystathionine → Ammonia + Pyruvate + Selenohomocysteine  (chloroplast)
   Genes: CBL [At3g57050]
   KEGG R04941; MetaNetX MNXR104316

5. Transport of Selenohomocysteine
   Selenohomocysteine [chloroplast] → Selenohomocysteine [cytosol]

6. Se-methyl-L-selenocysteine methaneselenol-lyase (deaminating; pyruvate-forming), EC 4.4.1.1, 4.4.1.13
   H2O, water + Se-Methyl-L-selenocysteine → Ammonia + Pyruvate + Methaneselenol  (chloroplast)
   Genes: CBL [At3g57050]
   KEGG R09366; MetaNetX MNXR191358

7. S-adenosyl-L-methionine:methaneselenol Se-methyltransferase, EC 2.1.1.-
   S-Adenosylmethionine + Methaneselenol ⇌ Adenosylhomocysteine + H+, proton + Dimethyl selenide  (chloroplast)
   KEGG R09369; MetaNetX MNXR112797

8. S-adenosyl-L-methionine:thiol S-methyltransferase, EC 2.1.1.9
   S-Adenosylmethionine + L-Selenocysteine ⇌ Adenosylhomocysteine + H+, proton + Se-Methyl-L-selenocysteine  (chloroplast)
   Genes: Q4VNK0
   KEGG R04931; MetaNetX MNXR195790

9. O3-Acetyl-L-serine acetate-lyase (adding hydrogen sulfide), EC 2.5.1.47
   O-Acetyl-L-serine + Hydrogen selenide → Acetate + H+, proton + L-Selenocysteine  (chloroplast)
   Genes: LOC4327479 or LOC4327819 or LOC4352839
   KEGG R03601; MetaNetX MNXR152862

10. plant cystathionine gamma-synthase, EC 2.5.1.48
   O-Phosphohomoserine + L-Selenocysteine → Orthophosphate + L-Selenocystathionine  (chloroplast)
   Genes: MTO1 [At3g01120]

Boundary reactions, cytosol, both ways: Selenate.

Boundary reactions, cytosol, leaves the system: Selenohomocysteine.

Boundary reactions, chloroplast, leaves the system: Dimethyl selenide.